2702.174 (emmamglass/bacterialvaginosis_interactions), a genome-scale metabolic model of Gardnerella vaginalis: subsystems with one or two reactions
The model file names no subsystems; reactions are grouped by the subsystem or pathway that their identifiers have in BiGG, VMH, KEGG or MetaCyc, so a group may be only a fragment of its pathway.
Identifiers like lmoi:VV02_08280 are KEGG genes, often of other species, which seem to stand in for this genome's matching genes.

Limonene and pinene degradation
- (4S,7R)-4-Isopropenyl-7-methyl-2-oxo-oxepanone + H2O -> (3S)-6-Hydroxy-3-isopropenyl-heptanoate + H+ in the cytosol. 4-isopropenyl-7-methyloxepan-2-one lactonohydrolase (EC 3.1.1.83), encoded by lmoi:VV02_08280.

Caprolactam degradation
- 2-Oxepanone + H2O -> 6-Hydroxyhexanoate + H+ in the cytosol. epsilon-Caprolactone lactonohydrolase (EC 3.1.1.-, 3.1.1.17), encoded by lmoi:VV02_08280.

Pentose and glucuronate interconversions
- UTP + Glucose-1-phosphate <-> UDP-glucose + PPi in the cytosol. GALU (EC 2.7.7.9), encoded by gva:HMPREF0424_0790.

Glyoxylate and dicarboxylate metabolism
- 2-Phosphoglycolate + H2O -> Glycolate + Phosphate in the cytosol. Phosphoglycolate Phosphatase, Glyoxysomal (EC 3.1.3.18), encoded by gva:HMPREF0424_0795 or cgy:CGLY_10085.
- H2O + 10-Formyltetrahydrofolate <-> Formate + H+ + Tetrahydrofolate in the cytosol. Formyltetrahydrofolate Hydrolase (EC 3.5.1.10), encoded by sali:L593_08190.

Butanoate metabolism
- 4-Oxobutanoate + NADH + H+ <-> 4-Hydroxybutanoate + NAD in the cytosol. 4-Hydroxybutanoate:NAD+ oxidoreductase (EC 1.1.1.61, 1.2.1.16), encoded by gva:HMPREF0424_0561.
- Butanal + NAD + CoA <-> NADH + H+ + Butyryl-CoA in the cytosol. butanal dehydrogenase (EC 1.2.1.10, 1.2.1.57, 1.2.1.87), encoded by gva:HMPREF0424_0254.

N-Glycan biosynthesis
- GDP-mannose + Dolichyl phosphate + H+ <-> Dolichyl phosphate D-mannose + GDP in the cytosol. GDPmannose:dolichyl-phosphate O-beta-D-mannosyltransferase (EC 2.4.1.83), encoded by nph:NP_4658A or nsr:NS506_07821.

Chloroalkane and chloroalkene degradation
- Ethyne + H2O + ATP + H+ + Reducedferredoxin <-> Ethylene + ADP + Phosphate + Oxidizedferredoxin in the cytosol. Reduced Ferredoxin:Acetylene Oxidoreductase (Atp-Hydrolysing) (EC 1.18.6.1), encoded by mdv:C5Q96_04625.
- cis-3-Chloro-2-propene-1-ol + NAD <-> cis-3-Chloroallyl aldehyde + NADH + H+ in the cytosol. cis-3-Chloro-2-propene-1-ol:NAD+ oxidoreductase (EC 1.1.1.1), encoded by gva:HMPREF0424_0254.

Inositol phosphate metabolism
- Inositol 1-phosphate + H2O -> L-Inositol + Phosphate in the cytosol. 1D-myo-Inositol 1-phosphate phosphohydrolase (EC 3.1.3.25), encoded by gva:HMPREF0424_0896.
- Inositol 4-phosphate + H2O -> Phosphate + L-Inositol in the cytosol. 1D-myo-Inositol 4-phosphate phosphohydrolase (EC 3.1.3.25), encoded by gva:HMPREF0424_0896.

Aminoacyl-tRNA biosynthesis
- Glu-tRNA(Gln) + H2O + ATP + L-Glutamine <-> Gln-tRNA(Gln) + ADP + Phosphate + L-Glutamate + H+ in the cytosol. Glu-Trna(Gln):L-Glutamine Amido-Ligase(Adp-Forming) (EC 6.3.5.7), encoded by nac:AQV86_03005 or gvg:HMPREF0421_20063 or gva:HMPREF0424_0105 or gvg:HMPREF0421_20065.
- Asn-tRNA(Asn) + ADP + Phosphate + L-Glutamate + 2 H+ <-> Asp-tRNA(Asn) + H2O + ATP + L-Glutamine in the cytosol. Asp-tRNA(Asn):L-glutamine amido-ligase (ADP-forming) (EC 6.3.5.6), encoded by nac:AQV86_03005 or gvg:HMPREF0421_20063 or gva:HMPREF0424_0105 or gvg:HMPREF0421_20065.

molybdenum cofactor biosynthesis
- Molybdopterin + ATP <-> 5'-O-{[({[(5aR,8R,9aR)-2-amino-4-oxo-6-sulfanyl-7-sulfido-3,5,5a,8,9a,10-hexahydro-4H-pyrano[3,2-g]pteridin-8-yl]methoxy}phosphinato)oxy]phosphinato}adenosine + PPi in the cytosol. ATP:molybdopterin adenylyltransferase (EC 2.7.7.75), encoded by bbay:A4V04_07180.
- Molybdate + 5'-O-{[({[(5aR,8R,9aR)-2-amino-4-oxo-6-sulfanyl-7-sulfido-3,5,5a,8,9a,10-hexahydro-4H-pyrano[3,2-g]pteridin-8-yl]methoxy}phosphinato)oxy]phosphinato}adenosine + H+ <-> Mo-molybdopterin + H2O + AMP in the cytosol. Adenylyl-Molybdopterin:Molybdate Molybdate Transferase (Amp-Forming) (EC 2.10.1.1), encoded by iva:Isova_2221 or lxl:KDY119_02433 or aai:AARI_04680.

enterobacterial common antigen biosynthesis
- UDP-N-acetylglucosamine + Undecaprenylphosphate <-> Undecaprenyl diphospho N-acetyl-glucosamine + UMP in the cytosol. Udp-N-Acetyl-D-Glucosamine:Undecaprenyl-Phosphate N-Acetyl-D-Glucosamine Phosphotransferase (EC 2.7.8.33), encoded by gva:HMPREF0424_1083.

Ascorbate and aldarate metabolism
- L-Ascorbate + Protein N-pros-phosphohistidine <-> L-Ascorbate 6-phosphate + Protein histidine in the cytosol. rxn07486 (EC 2.7.1.69), encoded by gva:HMPREF0424_1266 or gva:HMPREF0424_0633 or gva:HMPREF0424_1267 or gva:HMPREF0424_1264.

D-Alanine metabolism
- L-Alanine <-> D-Alanine in the cytosol. ALAR (EC 5.1.1.1), encoded by rrs:RoseRS_2559 or coa:DR71_1499 or gva:HMPREF0424_1052.
- ATP + 2 D-Alanine -> ADP + Phosphate + H+ + Ala-Ala in the cytosol. ALAALAr (EC 6.3.2.4), encoded by gva:HMPREF0424_1233.

Synthesis and degradation of ketone bodies
- Acetoacetyl-CoA + H2O + Acetyl-CoA -> HMG-CoA + CoA + H+ in the cytosol. Hydroxymethylglutaryl Coa Synthase, Mitochondrial (EC 2.3.3.10, 4.1.3.5), encoded by gva:HMPREF0424_0359.

Styrene degradation
- Acrylamide + H2O -> Acrylate + NH3 in the cytosol. Acrylamidase (EC 3.5.1.4), encoded by lagg:B0E33_10030 or vei:Veis_0353.

Tryptophan metabolism
- Indole-3-acetamide + H2O -> Indoleacetate + NH3 in the cytosol. Indole Acetamide Hydrolase (EC 3.5.1.4), encoded by lagg:B0E33_10030 or vei:Veis_0353.

lactose degradation II
- 3-Ketolactose + H2O <-> beta-D-Glucose + 3-Keto-beta-D-galactose in the cytosol. 3-Ketolactose Hydrolase (EC 3.2.1.23), encoded by bbf:BBB_0459.

Chlorocyclohexane and chlorobenzene degradation
- Chloroacetic acid + H2O <-> Cl- + H+ + Glycolate in the cytosol. Chloroacetic acid halidohydrolase (EC 3.8.1.2, 3.8.1.3), encoded by gva:HMPREF0424_0848.

Glycosphingolipid biosynthesis - ganglio series
- GM2 + H2O <-> N-Acetyl-beta-D-galactosamine + GM3 in the cytosol. N-Acetyl-D-galactosaminyl-(N-acetylneuraminyl)-D-galactosyl-D- glucosylceramide N-acetylhexosaminohydrolase (EC 3.2.1.52), encoded by vig:BKP57_05100.

Butirosin and neomycin biosynthesis
- NADPH + FMN + H+ <-> FMNH2 + NADP in the cytosol. FMN reductase (EC 1.5.1.-, 1.5.1.29, 1.5.1.38), encoded by gvg:HMPREF0421_20229.

Histidine metabolism
- imidazole acetol-phosphate + L-Glutamate <-> L-histidinol-phosphate + 2-Oxoglutarate in the cytosol. 5-Amino-2-oxopentanoate:2-oxoglutarate aminotransferase (EC 2.6.1.9), encoded by gva:HMPREF0424_0235.

Steroid hormone biosynthesis
- Estrone 3-sulfate + H2O -> Estrone + Sulfate + H+ in the cytosol. Estrone 3-sulfate sulfohydrolase (EC 3.1.6.1, 3.1.6.2), encoded by vir:X953_15095.

glycerol degradation V
- Glycerone + Phosphoenolpyruvate -> Pyruvate + Glycerone-phosphate in the cytosol. Phosphoenolpyruvate:glycerone phosphotransferase (EC 2.7.1.121), encoded by cug:C1N91_08300.

Sulfur metabolism
- Alkanesulfonate + O2 + FMNH2 <-> Sulfite + RCHO + H2O + FMN in the cytosol. alkanesulfonate, reduced-FMN:oxygen oxidoreductase (EC 1.14.14.5), encoded by pam:PANA_1376.

superpathway of seleno-compound metabolism
- O-Acetyl-L-serine + Selenide <-> Selenocysteine + Acetate in the cytosol. O3-Acetyl-L-serine acetate-lyase (adding hydrogen sulfide) (EC 2.5.1.47), encoded by pfla:Pflav_073950 or gva:HMPREF0424_0549.

ribose phosphorylation
- Ribose <-> beta-D-Ribofuranose in the cytosol. D-Ribose Pyranase (EC 5.-.-.-, 5.4.99.-, 5.4.99.62), encoded by gva:HMPREF0424_1335.

Phenylpropanoid biosynthesis
- beta-D-Glucosyl-2-coumarinate + H2O <-> 2-Coumarinate + beta-D-Glucose in the cytosol. Beta-D-Glucosyl-2-Coumarinate Glucohydrolase (EC 3.2.1.21), encoded by now:GBF35_11770 or noa:BKM31_32915.

Biosynthesis of ansamycins
- Aminofructose 6-phosphate + ribose-5-phosphate <-> Iminoerythrose 4-phosphate + Sedoheptulose7-phosphate in the cytosol. 1-deoxy-1-imino-D-erythrose 4-phosphate synthase (EC 2.2.1.1), encoded by gva:HMPREF0424_0902.

Biotin metabolism
- BIOT + ATP -> Biotinyl-5-AMP + PPi in the cytosol. Biotin:CoA ligase (AMP-forming) (EC 6.2.1.11, 6.3.4.10, 6.3.4.11), encoded by gva:HMPREF0424_1201 or wci:WS105_0555.
- Apo-[carboxylase] + Biotinyl-5-AMP <-> AMP + 2 H+ + Holo-[carboxylase] in the cytosol. Biotinyl-5'-AMP:apo-[carboxylase] ligase (AMP-forming) (EC 6.3.4.10, 6.3.4.11, 6.3.4.15), encoded by gva:HMPREF0424_1201 or wci:WS105_0555.

Fatty Acid Degradation
- 2 Acetyl-CoA <-> CoA + Acetoacetyl-CoA in the cytosol. Acetyl-Coa C-Acyltransferase, Putative / 3-Ketoacyl-Coa Thiolase, Putative (EC 2.3.1.9), encoded by gva:HMPREF0424_0362.
- 1-Alcohol + NAD <-> NADH + H+ + RCHO in the cytosol. primary_alcohol:NAD+ oxidoreductase (EC 1.1.1.1, 1.1.1.71), encoded by gva:HMPREF0424_0254.

Fatty acid elongation
- Butyryl-CoA + Acetyl-CoA <-> 3-Oxohexanoyl-CoA + CoA in the cytosol. Acetyl-Coa C-Acyltransferase, Putative / 3-Ketoacyl-Coa Thiolase, Putative (EC 2.3.1.16, 2.3.1.9), encoded by gva:HMPREF0424_0362.

Naphthalene degradation
- (2-Naphthyl)methanol + NAD <-> 2-Naphthaldehyde + NADH + H+ in the cytosol. Alcohol:Nad+ Oxidoreductase (EC 1.1.1.1), encoded by gva:HMPREF0424_0254.
- 1-Naphthalenemethanol + NAD <-> 1-Naphthaldehyde + NADH + H+ in the cytosol. 1-Hydroxymethylnaphthalene:Nad+ Oxidoreductase (EC 1.1.1.1), encoded by gva:HMPREF0424_0254.

cyanate degradation
- H+ + H2CO3 <-> H2O + CO2 in the cytosol. Carbonic acid hydro-lyase (EC 4.2.1.1), encoded by gva:HMPREF0424_0017.

Carotenoid biosynthesis
- 4,4'-Diaponeurosporene + 3 FADH2 -> Dehydrosqualene + 3 FAD in the cytosol. 4,4'-Diapophytoene:Fad Oxidoreductase (EC 1.3.8.o), no gene assigned.
- Dehydrosqualene -> 4,4'-Diaponeurosporene + 6 H+ in the cytosol. 4,4'-Diapophytoene:Fad Oxidoreductase (EC 1.3.8.2), no gene assigned.

fructoselysine and psicoselysine degradation
- ATP + fructoselysine <-> Fructoselysine 6-phosphate + ADP + H+ in the cytosol. rxn11510 (EC 2.7.1.-, 2.7.1.218), no gene assigned.

archaetidylserine and archaetidylethanolamine biosynthesis
- 16 Oxidized-ferredoxins + (2S)-2,3-bis{[(3R,7R,11R)-3,7,11,15-tetramethylhexadecyl]oxy}propyl phosphate <-> 2,3-Bis-O-(geranylgeranyl)glycerol 1-phosphate + 16 Reduced-ferredoxins + 16 H+ in the cytosol. rxn45744_c, no gene assigned.
- 8 NAD(P)+ + (2S)-2,3-bis{[(3R,7R,11R)-3,7,11,15-tetramethylhexadecyl]oxy}propyl phosphate <-> 8 NADH-P-OR-NOP + 8 H+ + 2,3-Bis-O-(geranylgeranyl)glycerol 1-phosphate in the cytosol. rxn46348_c (EC 1.3.1.101), no gene assigned.

indole-3-acetate degradation
- O2 + 3 H+ + Anthranilate + NADH-P-OR-NOP <-> Catechol + CO2 + NH3 + NAD(P)+ in the cytosol. Anthranilate Hydroxylase (EC 1.14.12.1), no gene assigned.

pyoverdine I biosynthesis
- 2 N5-formyl-N5-hydroxy-L-ornithine + L-Lysine + L-2,4-Diaminobutyrate + L-Glutamate + L-Arginine + 2 L-Serine + L-Tyrosine + 2 L-Threonine <-> ferribactin + 12 H2O in the cytosol. RXN-11126, no gene assigned.
- 11 ATP + L-Glutamate + L-Lysine + L-Arginine + 2 L-Serine + L-Tyrosine + 2 L-Threonine + L-2,4-Diaminobutyrate + 2 N5-formyl-N5-hydroxy-L-ornithine <-> H2O + 11 PPi + 11 AMP + 22 H+ + ferribactin in the cytosol. rxn42091_c, no gene assigned.

poly(ribitol phosphate) wall teichoic acid biosynthesis I (B. subtilis)
- UDP-N-acetyl-D-mannosamine + Undecaprenyl diphospho N-acetyl-glucosamine <-> N-Acetyl-beta-D-mannosaminyl-1,4-N-acetyl-D- glucosaminyldiphosphoundecaprenol + UDP in the cytosol. Udp-N-Acetyl-D-Mannosamine:N-Acetyl-Beta-D-Glucosaminyldiphosphoundecaprenol Beta-1,4-N-Acetylmannosaminyltransferase (EC 2.4.1.187), no gene assigned.

L-proline biosynthesis II (from arginine)
- H2O + 2 H+ + Citrulline <-> CO2 + NH3 + Ornithine in the cytosol. L-Citrulline N5-carbamoyldihydrolase (EC 3.5.1.20), no gene assigned.

glycogen degradation I
- Phosphate + Maltotetraose <-> Glucose-1-phosphate + Amylotriose in the cytosol. Maltodextrin Phosphorylase (EC 2.4.1.1), no gene assigned.
- Amylotriose + H2O <-> Maltose + ALPHA-D-GLUCOSE in the cytosol. RXN0-5183 (EC 3.2.1.20), no gene assigned.

L-methionine biosynthesis IV (archaea)
- 3 H+ + H2S + L-Aspartate4-semialdehyde + 2 Reduced-ferredoxins <-> H2O + Homocysteine + 2 Oxidized-ferredoxins in the cytosol. rxn41427_c (EC 2.8.1.m), no gene assigned.

superpathway of phospholipid biosynthesis I (bacteria)
- Glycerol-3-phosphate + strcoa <-> 1-octadecanoyl-sn-glycerol 3-phosphate + CoA in the cytosol. Acyl-Coa:Sn-Glycerol-3-Phosphate 1-O-Acyltransferase (EC 2.3.1.15), no gene assigned.

hypotaurine degradation
- Pyruvate + Hypotaurine <-> 2-sulfinoacetaldehyde + L-Alanine in the cytosol. rxn42436_c (EC 2.6.1.77), no gene assigned.
- H2O + 2-sulfinoacetaldehyde <-> Acetaldehyde + Sulfite in the cytosol. rxn44232_c, no gene assigned.

assimilatory sulfate reduction II
- 3 H2O + H2S + 6 Oxidized-ferredoxins <-> 6 H+ + Sulfite + 6 Reduced-ferredoxins in the cytosol. SULFITE-REDUCTASE-FERREDOXIN-RXN (EC 1.8.7.1), no gene assigned.

superpathway of ergosterol biosynthesis I
- 2 Farnesyldiphosphate + NADH-P-OR-NOP <-> 2 PPi + H+ + Supraene + NAD(P)+ in the cytosol. squalene synthase (EC 2.5.1.21), no gene assigned.

hydrogen production I
- NAD + 2 H2 + 2 Oxidized-ferredoxins <-> NADH + 3 H+ + 2 Reduced-ferredoxins in the cytosol. bifurcating [FeFe] hydrogenase (EC 1.12.1.4), no gene assigned.

iron reduction and absorption
- 2 Fe2+ [extracellular] <-> 2 Fe2+ [cytosol]. RXN-9458.ce, no gene assigned.